Diacylglycerol kinase, epsilon 64kDa (gene DGKE, UniProt A1L4Q0, HMDBP09416, locus 17q22); also called SubName: cDNA FLJ75840, highly similar to Homo sapiens diacylglycerol kinase, epsilon 64kDa (DGKE), mRNA (part 5 of 11)

Organism: Homo sapiens

Associated metabolites:
PA(20:4(5E,8Z,12Z,14Z)-OH(11R)/i-18:0); PA(20:4(5E,8Z,12Z,14Z)-OH(11R)/i-19:0); PA(20:4(5E,8Z,12Z,14Z)-OH(11R)/i-20:0); PA(20:4(5E,8Z,12Z,14Z)-OH(11R)/i-21:0); PA(20:4(5E,8Z,12Z,14Z)-OH(11R)/i-22:0); PA(20:4(5E,8Z,12Z,14Z)-OH(11R)/i-24:0); PA(20:4(5E,8Z,12Z,14Z)-OH(11R)/P-16:0); PA(20:4(5Z,7E,11Z,14Z)-OH(9)/10:0); PA(20:4(5Z,7E,11Z,14Z)-OH(9)/12:0); PA(20:4(5Z,7E,11Z,14Z)-OH(9)/13:0); PA(20:4(5Z,7E,11Z,14Z)-OH(9)/14:0); PA(20:4(5Z,7E,11Z,14Z)-OH(9)/14:1(9Z)); PA(20:4(5Z,7E,11Z,14Z)-OH(9)/15:0); PA(20:4(5Z,7E,11Z,14Z)-OH(9)/16:0); PA(20:4(5Z,7E,11Z,14Z)-OH(9)/16:1(9Z)); PA(20:4(5Z,7E,11Z,14Z)-OH(9)/17:0); PA(20:4(5Z,7E,11Z,14Z)-OH(9)/18:0); PA(20:4(5Z,7E,11Z,14Z)-OH(9)/18:1(11Z)); PA(20:4(5Z,7E,11Z,14Z)-OH(9)/18:1(9Z)); PA(20:4(5Z,7E,11Z,14Z)-OH(9)/18:2(9Z,11Z)); PA(20:4(5Z,7E,11Z,14Z)-OH(9)/18:2(9Z,12Z)); PA(20:4(5Z,7E,11Z,14Z)-OH(9)/18:3(6Z,9Z,12Z)); PA(20:4(5Z,7E,11Z,14Z)-OH(9)/18:3(9Z,12Z,15Z)); PA(20:4(5Z,7E,11Z,14Z)-OH(9)/18:4(6Z,9Z,12Z,15Z)); PA(20:4(5Z,7E,11Z,14Z)-OH(9)/19:0); PA(20:4(5Z,7E,11Z,14Z)-OH(9)/19:2(10Z,13Z)); PA(20:4(5Z,7E,11Z,14Z)-OH(9)/20:0); PA(20:4(5Z,7E,11Z,14Z)-OH(9)/20:1(11Z)); PA(20:4(5Z,7E,11Z,14Z)-OH(9)/20:2(11Z,14Z)); PA(20:4(5Z,7E,11Z,14Z)-OH(9)/20:3(5Z,8Z,11Z)); PA(20:4(5Z,7E,11Z,14Z)-OH(9)/20:3(8Z,11Z,14Z)); PA(20:4(5Z,7E,11Z,14Z)-OH(9)/20:4(5Z,8Z,11Z,14Z)); PA(20:4(5Z,7E,11Z,14Z)-OH(9)/20:4(8Z,11Z,14Z,17Z)); PA(20:4(5Z,7E,11Z,14Z)-OH(9)/20:5(5Z,8Z,11Z,14Z,17Z)); PA(20:4(5Z,7E,11Z,14Z)-OH(9)/21:0); PA(20:4(5Z,7E,11Z,14Z)-OH(9)/22:0); PA(20:4(5Z,7E,11Z,14Z)-OH(9)/22:1(13Z)); PA(20:4(5Z,7E,11Z,14Z)-OH(9)/22:2(13Z,16Z)); PA(20:4(5Z,7E,11Z,14Z)-OH(9)/22:4(7Z,10Z,13Z,16Z)); PA(20:4(5Z,7E,11Z,14Z)-OH(9)/22:5(4Z,7Z,10Z,13Z,16Z)); PA(20:4(5Z,7E,11Z,14Z)-OH(9)/22:5(7Z,10Z,13Z,16Z,19Z)); PA(20:4(5Z,7E,11Z,14Z)-OH(9)/22:6(4Z,7Z,10Z,13Z,16Z,19Z)); PA(20:4(5Z,7E,11Z,14Z)-OH(9)/24:0); PA(20:4(5Z,7E,11Z,14Z)-OH(9)/24:1(15Z)); PA(20:4(5Z,7E,11Z,14Z)-OH(9)/2:0); PA(20:4(5Z,7E,11Z,14Z)-OH(9)/8:0); PA(20:4(5Z,7E,11Z,14Z)-OH(9)/a-13:0); PA(20:4(5Z,7E,11Z,14Z)-OH(9)/a-15:0); PA(20:4(5Z,7E,11Z,14Z)-OH(9)/a-17:0); PA(20:4(5Z,7E,11Z,14Z)-OH(9)/a-21:0); PA(20:4(5Z,7E,11Z,14Z)-OH(9)/a-25:0); PA(20:4(5Z,7E,11Z,14Z)-OH(9)/i-12:0); PA(20:4(5Z,7E,11Z,14Z)-OH(9)/i-13:0); PA(20:4(5Z,7E,11Z,14Z)-OH(9)/i-14:0); PA(20:4(5Z,7E,11Z,14Z)-OH(9)/i-15:0); PA(20:4(5Z,7E,11Z,14Z)-OH(9)/i-16:0); PA(20:4(5Z,7E,11Z,14Z)-OH(9)/i-17:0); PA(20:4(5Z,7E,11Z,14Z)-OH(9)/i-18:0); PA(20:4(5Z,7E,11Z,14Z)-OH(9)/i-19:0); PA(20:4(5Z,7E,11Z,14Z)-OH(9)/i-20:0); PA(20:4(5Z,7E,11Z,14Z)-OH(9)/i-21:0); PA(20:4(5Z,7E,11Z,14Z)-OH(9)/i-22:0); PA(20:4(5Z,7E,11Z,14Z)-OH(9)/i-24:0); PA(20:4(5Z,7E,11Z,14Z)-OH(9)/P-16:0); PA(20:4(5Z,8Z,10E,14Z)-OH(12S)/10:0); PA(20:4(5Z,8Z,10E,14Z)-OH(12S)/12:0); PA(20:4(5Z,8Z,10E,14Z)-OH(12S)/13:0); PA(20:4(5Z,8Z,10E,14Z)-OH(12S)/14:0); PA(20:4(5Z,8Z,10E,14Z)-OH(12S)/14:1(9Z)); PA(20:4(5Z,8Z,10E,14Z)-OH(12S)/15:0); PA(20:4(5Z,8Z,10E,14Z)-OH(12S)/16:0); PA(20:4(5Z,8Z,10E,14Z)-OH(12S)/16:1(9Z)); PA(20:4(5Z,8Z,10E,14Z)-OH(12S)/17:0); PA(20:4(5Z,8Z,10E,14Z)-OH(12S)/18:0); PA(20:4(5Z,8Z,10E,14Z)-OH(12S)/18:1(11Z)); PA(20:4(5Z,8Z,10E,14Z)-OH(12S)/18:1(9Z)); PA(20:4(5Z,8Z,10E,14Z)-OH(12S)/18:2(9Z,11Z)); PA(20:4(5Z,8Z,10E,14Z)-OH(12S)/18:2(9Z,12Z)); PA(20:4(5Z,8Z,10E,14Z)-OH(12S)/18:3(6Z,9Z,12Z)); PA(20:4(5Z,8Z,10E,14Z)-OH(12S)/18:3(9Z,12Z,15Z)); PA(20:4(5Z,8Z,10E,14Z)-OH(12S)/18:4(6Z,9Z,12Z,15Z)); PA(20:4(5Z,8Z,10E,14Z)-OH(12S)/19:0); PA(20:4(5Z,8Z,10E,14Z)-OH(12S)/19:2(10Z,13Z)); PA(20:4(5Z,8Z,10E,14Z)-OH(12S)/20:0); PA(20:4(5Z,8Z,10E,14Z)-OH(12S)/20:1(11Z)); PA(20:4(5Z,8Z,10E,14Z)-OH(12S)/20:2(11Z,14Z)); PA(20:4(5Z,8Z,10E,14Z)-OH(12S)/20:3(5Z,8Z,11Z)); PA(20:4(5Z,8Z,10E,14Z)-OH(12S)/20:3(8Z,11Z,14Z)); PA(20:4(5Z,8Z,10E,14Z)-OH(12S)/20:4(5Z,8Z,11Z,14Z)); PA(20:4(5Z,8Z,10E,14Z)-OH(12S)/20:4(8Z,11Z,14Z,17Z)); PA(20:4(5Z,8Z,10E,14Z)-OH(12S)/20:5(5Z,8Z,11Z,14Z,17Z)); PA(20:4(5Z,8Z,10E,14Z)-OH(12S)/21:0); PA(20:4(5Z,8Z,10E,14Z)-OH(12S)/22:0); PA(20:4(5Z,8Z,10E,14Z)-OH(12S)/22:1(13Z)); PA(20:4(5Z,8Z,10E,14Z)-OH(12S)/22:2(13Z,16Z)); PA(20:4(5Z,8Z,10E,14Z)-OH(12S)/22:4(7Z,10Z,13Z,16Z)); PA(20:4(5Z,8Z,10E,14Z)-OH(12S)/22:5(4Z,7Z,10Z,13Z,16Z)); PA(20:4(5Z,8Z,10E,14Z)-OH(12S)/22:5(7Z,10Z,13Z,16Z,19Z)); PA(20:4(5Z,8Z,10E,14Z)-OH(12S)/22:6(4Z,7Z,10Z,13Z,16Z,19Z)); PA(20:4(5Z,8Z,10E,14Z)-OH(12S)/24:0); PA(20:4(5Z,8Z,10E,14Z)-OH(12S)/24:1(15Z)); PA(20:4(5Z,8Z,10E,14Z)-OH(12S)/2:0); PA(20:4(5Z,8Z,10E,14Z)-OH(12S)/8:0); PA(20:4(5Z,8Z,10E,14Z)-OH(12S)/a-13:0); PA(20:4(5Z,8Z,10E,14Z)-OH(12S)/a-15:0); PA(20:4(5Z,8Z,10E,14Z)-OH(12S)/a-17:0); PA(20:4(5Z,8Z,10E,14Z)-OH(12S)/a-21:0); PA(20:4(5Z,8Z,10E,14Z)-OH(12S)/a-25:0); PA(20:4(5Z,8Z,10E,14Z)-OH(12S)/i-12:0); PA(20:4(5Z,8Z,10E,14Z)-OH(12S)/i-13:0); PA(20:4(5Z,8Z,10E,14Z)-OH(12S)/i-14:0); PA(20:4(5Z,8Z,10E,14Z)-OH(12S)/i-15:0); PA(20:4(5Z,8Z,10E,14Z)-OH(12S)/i-16:0); PA(20:4(5Z,8Z,10E,14Z)-OH(12S)/i-17:0); PA(20:4(5Z,8Z,10E,14Z)-OH(12S)/i-18:0); PA(20:4(5Z,8Z,10E,14Z)-OH(12S)/i-19:0); PA(20:4(5Z,8Z,10E,14Z)-OH(12S)/i-20:0); PA(20:4(5Z,8Z,10E,14Z)-OH(12S)/i-21:0); PA(20:4(5Z,8Z,10E,14Z)-OH(12S)/i-22:0); PA(20:4(5Z,8Z,10E,14Z)-OH(12S)/i-24:0); PA(20:4(5Z,8Z,10E,14Z)-OH(12S)/P-16:0); PA(20:4(5Z,8Z,11Z,13E)+=O(15)/10:0); PA(20:4(5Z,8Z,11Z,13E)+=O(15)/12:0); PA(20:4(5Z,8Z,11Z,13E)+=O(15)/13:0); PA(20:4(5Z,8Z,11Z,13E)+=O(15)/14:0); PA(20:4(5Z,8Z,11Z,13E)+=O(15)/14:1(9Z)); PA(20:4(5Z,8Z,11Z,13E)+=O(15)/15:0); PA(20:4(5Z,8Z,11Z,13E)+=O(15)/16:0); PA(20:4(5Z,8Z,11Z,13E)+=O(15)/16:1(9Z)); PA(20:4(5Z,8Z,11Z,13E)+=O(15)/17:0); PA(20:4(5Z,8Z,11Z,13E)+=O(15)/18:0); PA(20:4(5Z,8Z,11Z,13E)+=O(15)/18:1(11Z)); PA(20:4(5Z,8Z,11Z,13E)+=O(15)/18:1(9Z)); PA(20:4(5Z,8Z,11Z,13E)+=O(15)/18:2(9Z,11Z)); PA(20:4(5Z,8Z,11Z,13E)+=O(15)/18:2(9Z,12Z)); PA(20:4(5Z,8Z,11Z,13E)+=O(15)/18:3(6Z,9Z,12Z)); PA(20:4(5Z,8Z,11Z,13E)+=O(15)/18:3(9Z,12Z,15Z)); PA(20:4(5Z,8Z,11Z,13E)+=O(15)/18:4(6Z,9Z,12Z,15Z)); PA(20:4(5Z,8Z,11Z,13E)+=O(15)/19:0); PA(20:4(5Z,8Z,11Z,13E)+=O(15)/19:2(10Z,13Z)); PA(20:4(5Z,8Z,11Z,13E)+=O(15)/20:0); PA(20:4(5Z,8Z,11Z,13E)+=O(15)/20:1(11Z)); PA(20:4(5Z,8Z,11Z,13E)+=O(15)/20:2(11Z,14Z)); PA(20:4(5Z,8Z,11Z,13E)+=O(15)/20:3(5Z,8Z,11Z)); PA(20:4(5Z,8Z,11Z,13E)+=O(15)/20:3(8Z,11Z,14Z)); PA(20:4(5Z,8Z,11Z,13E)+=O(15)/20:4(5Z,8Z,11Z,14Z)); PA(20:4(5Z,8Z,11Z,13E)+=O(15)/20:4(8Z,11Z,14Z,17Z)); PA(20:4(5Z,8Z,11Z,13E)+=O(15)/20:5(5Z,8Z,11Z,14Z,17Z)); PA(20:4(5Z,8Z,11Z,13E)+=O(15)/21:0); PA(20:4(5Z,8Z,11Z,13E)+=O(15)/22:0); PA(20:4(5Z,8Z,11Z,13E)+=O(15)/22:1(13Z)); PA(20:4(5Z,8Z,11Z,13E)+=O(15)/22:2(13Z,16Z)); PA(20:4(5Z,8Z,11Z,13E)+=O(15)/22:4(7Z,10Z,13Z,16Z)); PA(20:4(5Z,8Z,11Z,13E)+=O(15)/22:5(4Z,7Z,10Z,13Z,16Z)); PA(20:4(5Z,8Z,11Z,13E)+=O(15)/22:5(7Z,10Z,13Z,16Z,19Z)); PA(20:4(5Z,8Z,11Z,13E)+=O(15)/22:6(4Z,7Z,10Z,13Z,16Z,19Z)); PA(20:4(5Z,8Z,11Z,13E)+=O(15)/24:0); PA(20:4(5Z,8Z,11Z,13E)+=O(15)/24:1(15Z)); PA(20:4(5Z,8Z,11Z,13E)+=O(15)/2:0); PA(20:4(5Z,8Z,11Z,13E)+=O(15)/8:0); PA(20:4(5Z,8Z,11Z,13E)+=O(15)/a-13:0); PA(20:4(5Z,8Z,11Z,13E)+=O(15)/a-15:0); PA(20:4(5Z,8Z,11Z,13E)+=O(15)/a-17:0); PA(20:4(5Z,8Z,11Z,13E)+=O(15)/a-21:0); PA(20:4(5Z,8Z,11Z,13E)+=O(15)/a-25:0); PA(20:4(5Z,8Z,11Z,13E)+=O(15)/i-12:0); PA(20:4(5Z,8Z,11Z,13E)+=O(15)/i-13:0); PA(20:4(5Z,8Z,11Z,13E)+=O(15)/i-14:0); PA(20:4(5Z,8Z,11Z,13E)+=O(15)/i-15:0); PA(20:4(5Z,8Z,11Z,13E)+=O(15)/i-16:0); PA(20:4(5Z,8Z,11Z,13E)+=O(15)/i-17:0); PA(20:4(5Z,8Z,11Z,13E)+=O(15)/i-18:0); PA(20:4(5Z,8Z,11Z,13E)+=O(15)/i-19:0); PA(20:4(5Z,8Z,11Z,13E)+=O(15)/i-20:0); PA(20:4(5Z,8Z,11Z,13E)+=O(15)/i-21:0); PA(20:4(5Z,8Z,11Z,13E)+=O(15)/i-22:0); PA(20:4(5Z,8Z,11Z,13E)+=O(15)/i-24:0); PA(20:4(5Z,8Z,11Z,13E)+=O(15)/P-16:0); PA(20:4(5Z,8Z,11Z,13E)-OH(15S)/10:0); PA(20:4(5Z,8Z,11Z,13E)-OH(15S)/12:0); PA(20:4(5Z,8Z,11Z,13E)-OH(15S)/13:0); PA(20:4(5Z,8Z,11Z,13E)-OH(15S)/14:0); PA(20:4(5Z,8Z,11Z,13E)-OH(15S)/14:1(9Z)); PA(20:4(5Z,8Z,11Z,13E)-OH(15S)/15:0); PA(20:4(5Z,8Z,11Z,13E)-OH(15S)/16:0); PA(20:4(5Z,8Z,11Z,13E)-OH(15S)/16:1(9Z)); PA(20:4(5Z,8Z,11Z,13E)-OH(15S)/17:0); PA(20:4(5Z,8Z,11Z,13E)-OH(15S)/18:0); PA(20:4(5Z,8Z,11Z,13E)-OH(15S)/18:1(11Z)); PA(20:4(5Z,8Z,11Z,13E)-OH(15S)/18:1(9Z)); PA(20:4(5Z,8Z,11Z,13E)-OH(15S)/18:2(9Z,11Z)); PA(20:4(5Z,8Z,11Z,13E)-OH(15S)/18:2(9Z,12Z)); PA(20:4(5Z,8Z,11Z,13E)-OH(15S)/18:3(6Z,9Z,12Z)); PA(20:4(5Z,8Z,11Z,13E)-OH(15S)/18:3(9Z,12Z,15Z)); PA(20:4(5Z,8Z,11Z,13E)-OH(15S)/18:4(6Z,9Z,12Z,15Z)); PA(20:4(5Z,8Z,11Z,13E)-OH(15S)/19:0); PA(20:4(5Z,8Z,11Z,13E)-OH(15S)/19:2(10Z,13Z)); PA(20:4(5Z,8Z,11Z,13E)-OH(15S)/20:0); PA(20:4(5Z,8Z,11Z,13E)-OH(15S)/20:1(11Z)); PA(20:4(5Z,8Z,11Z,13E)-OH(15S)/20:2(11Z,14Z)); PA(20:4(5Z,8Z,11Z,13E)-OH(15S)/20:3(5Z,8Z,11Z)); PA(20:4(5Z,8Z,11Z,13E)-OH(15S)/20:3(8Z,11Z,14Z)); PA(20:4(5Z,8Z,11Z,13E)-OH(15S)/20:4(5Z,8Z,11Z,14Z)); PA(20:4(5Z,8Z,11Z,13E)-OH(15S)/20:4(8Z,11Z,14Z,17Z)); PA(20:4(5Z,8Z,11Z,13E)-OH(15S)/20:5(5Z,8Z,11Z,14Z,17Z)); PA(20:4(5Z,8Z,11Z,13E)-OH(15S)/21:0); PA(20:4(5Z,8Z,11Z,13E)-OH(15S)/22:0); PA(20:4(5Z,8Z,11Z,13E)-OH(15S)/22:1(13Z)); PA(20:4(5Z,8Z,11Z,13E)-OH(15S)/22:2(13Z,16Z)); PA(20:4(5Z,8Z,11Z,13E)-OH(15S)/22:4(7Z,10Z,13Z,16Z)); PA(20:4(5Z,8Z,11Z,13E)-OH(15S)/22:5(4Z,7Z,10Z,13Z,16Z)); PA(20:4(5Z,8Z,11Z,13E)-OH(15S)/22:5(7Z,10Z,13Z,16Z,19Z)); PA(20:4(5Z,8Z,11Z,13E)-OH(15S)/22:6(4Z,7Z,10Z,13Z,16Z,19Z)); PA(20:4(5Z,8Z,11Z,13E)-OH(15S)/24:0); PA(20:4(5Z,8Z,11Z,13E)-OH(15S)/24:1(15Z)); PA(20:4(5Z,8Z,11Z,13E)-OH(15S)/2:0); PA(20:4(5Z,8Z,11Z,13E)-OH(15S)/8:0); PA(20:4(5Z,8Z,11Z,13E)-OH(15S)/a-13:0); PA(20:4(5Z,8Z,11Z,13E)-OH(15S)/a-15:0); PA(20:4(5Z,8Z,11Z,13E)-OH(15S)/a-17:0); PA(20:4(5Z,8Z,11Z,13E)-OH(15S)/a-21:0); PA(20:4(5Z,8Z,11Z,13E)-OH(15S)/a-25:0); PA(20:4(5Z,8Z,11Z,13E)-OH(15S)/i-12:0); PA(20:4(5Z,8Z,11Z,13E)-OH(15S)/i-13:0); PA(20:4(5Z,8Z,11Z,13E)-OH(15S)/i-14:0); PA(20:4(5Z,8Z,11Z,13E)-OH(15S)/i-15:0); PA(20:4(5Z,8Z,11Z,13E)-OH(15S)/i-16:0); PA(20:4(5Z,8Z,11Z,13E)-OH(15S)/i-17:0); PA(20:4(5Z,8Z,11Z,13E)-OH(15S)/i-18:0); PA(20:4(5Z,8Z,11Z,13E)-OH(15S)/i-19:0); PA(20:4(5Z,8Z,11Z,13E)-OH(15S)/i-20:0); PA(20:4(5Z,8Z,11Z,13E)-OH(15S)/i-21:0); PA(20:4(5Z,8Z,11Z,13E)-OH(15S)/i-22:0); PA(20:4(5Z,8Z,11Z,13E)-OH(15S)/i-24:0); PA(20:4(5Z,8Z,11Z,13E)-OH(15S)/P-16:0); PA(20:4(5Z,8Z,11Z,14Z)-OH(16R)/10:0); PA(20:4(5Z,8Z,11Z,14Z)-OH(16R)/12:0); PA(20:4(5Z,8Z,11Z,14Z)-OH(16R)/13:0); PA(20:4(5Z,8Z,11Z,14Z)-OH(16R)/14:0); PA(20:4(5Z,8Z,11Z,14Z)-OH(16R)/14:1(9Z)); PA(20:4(5Z,8Z,11Z,14Z)-OH(16R)/15:0); PA(20:4(5Z,8Z,11Z,14Z)-OH(16R)/16:0); PA(20:4(5Z,8Z,11Z,14Z)-OH(16R)/16:1(9Z)); PA(20:4(5Z,8Z,11Z,14Z)-OH(16R)/17:0); PA(20:4(5Z,8Z,11Z,14Z)-OH(16R)/18:0); PA(20:4(5Z,8Z,11Z,14Z)-OH(16R)/18:1(11Z)); PA(20:4(5Z,8Z,11Z,14Z)-OH(16R)/18:1(9Z)); PA(20:4(5Z,8Z,11Z,14Z)-OH(16R)/18:2(9Z,11Z)); PA(20:4(5Z,8Z,11Z,14Z)-OH(16R)/18:2(9Z,12Z)); PA(20:4(5Z,8Z,11Z,14Z)-OH(16R)/18:3(6Z,9Z,12Z)); PA(20:4(5Z,8Z,11Z,14Z)-OH(16R)/18:3(9Z,12Z,15Z)); PA(20:4(5Z,8Z,11Z,14Z)-OH(16R)/18:4(6Z,9Z,12Z,15Z)); PA(20:4(5Z,8Z,11Z,14Z)-OH(16R)/19:0); PA(20:4(5Z,8Z,11Z,14Z)-OH(16R)/19:2(10Z,13Z)); PA(20:4(5Z,8Z,11Z,14Z)-OH(16R)/20:0); PA(20:4(5Z,8Z,11Z,14Z)-OH(16R)/20:1(11Z)); PA(20:4(5Z,8Z,11Z,14Z)-OH(16R)/20:2(11Z,14Z)); PA(20:4(5Z,8Z,11Z,14Z)-OH(16R)/20:3(5Z,8Z,11Z)); PA(20:4(5Z,8Z,11Z,14Z)-OH(16R)/20:3(8Z,11Z,14Z)); PA(20:4(5Z,8Z,11Z,14Z)-OH(16R)/20:4(5Z,8Z,11Z,14Z)); PA(20:4(5Z,8Z,11Z,14Z)-OH(16R)/20:4(8Z,11Z,14Z,17Z)); PA(20:4(5Z,8Z,11Z,14Z)-OH(16R)/20:5(5Z,8Z,11Z,14Z,17Z)); PA(20:4(5Z,8Z,11Z,14Z)-OH(16R)/21:0); PA(20:4(5Z,8Z,11Z,14Z)-OH(16R)/22:0); PA(20:4(5Z,8Z,11Z,14Z)-OH(16R)/22:1(13Z)); PA(20:4(5Z,8Z,11Z,14Z)-OH(16R)/22:2(13Z,16Z)); PA(20:4(5Z,8Z,11Z,14Z)-OH(16R)/22:4(7Z,10Z,13Z,16Z)); PA(20:4(5Z,8Z,11Z,14Z)-OH(16R)/22:5(4Z,7Z,10Z,13Z,16Z)); PA(20:4(5Z,8Z,11Z,14Z)-OH(16R)/22:5(7Z,10Z,13Z,16Z,19Z)); PA(20:4(5Z,8Z,11Z,14Z)-OH(16R)/22:6(4Z,7Z,10Z,13Z,16Z,19Z)); PA(20:4(5Z,8Z,11Z,14Z)-OH(16R)/24:0); PA(20:4(5Z,8Z,11Z,14Z)-OH(16R)/24:1(15Z)); PA(20:4(5Z,8Z,11Z,14Z)-OH(16R)/2:0); PA(20:4(5Z,8Z,11Z,14Z)-OH(16R)/8:0); PA(20:4(5Z,8Z,11Z,14Z)-OH(16R)/a-13:0); PA(20:4(5Z,8Z,11Z,14Z)-OH(16R)/a-15:0); PA(20:4(5Z,8Z,11Z,14Z)-OH(16R)/a-17:0); PA(20:4(5Z,8Z,11Z,14Z)-OH(16R)/a-21:0); PA(20:4(5Z,8Z,11Z,14Z)-OH(16R)/a-25:0); PA(20:4(5Z,8Z,11Z,14Z)-OH(16R)/i-12:0); PA(20:4(5Z,8Z,11Z,14Z)-OH(16R)/i-13:0); PA(20:4(5Z,8Z,11Z,14Z)-OH(16R)/i-14:0); PA(20:4(5Z,8Z,11Z,14Z)-OH(16R)/i-15:0); PA(20:4(5Z,8Z,11Z,14Z)-OH(16R)/i-16:0); PA(20:4(5Z,8Z,11Z,14Z)-OH(16R)/i-17:0); PA(20:4(5Z,8Z,11Z,14Z)-OH(16R)/i-18:0); PA(20:4(5Z,8Z,11Z,14Z)-OH(16R)/i-19:0); PA(20:4(5Z,8Z,11Z,14Z)-OH(16R)/i-20:0); PA(20:4(5Z,8Z,11Z,14Z)-OH(16R)/i-21:0); PA(20:4(5Z,8Z,11Z,14Z)-OH(16R)/i-22:0); PA(20:4(5Z,8Z,11Z,14Z)-OH(16R)/i-24:0); PA(20:4(5Z,8Z,11Z,14Z)-OH(16R)/P-16:0); PA(20:4(5Z,8Z,11Z,14Z)-OH(17)/10:0); PA(20:4(5Z,8Z,11Z,14Z)-OH(17)/12:0); PA(20:4(5Z,8Z,11Z,14Z)-OH(17)/13:0); PA(20:4(5Z,8Z,11Z,14Z)-OH(17)/14:0); PA(20:4(5Z,8Z,11Z,14Z)-OH(17)/14:1(9Z)); PA(20:4(5Z,8Z,11Z,14Z)-OH(17)/15:0); PA(20:4(5Z,8Z,11Z,14Z)-OH(17)/16:0); PA(20:4(5Z,8Z,11Z,14Z)-OH(17)/16:1(9Z)); PA(20:4(5Z,8Z,11Z,14Z)-OH(17)/17:0); PA(20:4(5Z,8Z,11Z,14Z)-OH(17)/18:0); PA(20:4(5Z,8Z,11Z,14Z)-OH(17)/18:1(11Z)); PA(20:4(5Z,8Z,11Z,14Z)-OH(17)/18:1(9Z)); PA(20:4(5Z,8Z,11Z,14Z)-OH(17)/18:2(9Z,11Z)); PA(20:4(5Z,8Z,11Z,14Z)-OH(17)/18:2(9Z,12Z)); PA(20:4(5Z,8Z,11Z,14Z)-OH(17)/18:3(6Z,9Z,12Z)); PA(20:4(5Z,8Z,11Z,14Z)-OH(17)/18:3(9Z,12Z,15Z)); PA(20:4(5Z,8Z,11Z,14Z)-OH(17)/18:4(6Z,9Z,12Z,15Z)); PA(20:4(5Z,8Z,11Z,14Z)-OH(17)/19:0); PA(20:4(5Z,8Z,11Z,14Z)-OH(17)/19:2(10Z,13Z)); PA(20:4(5Z,8Z,11Z,14Z)-OH(17)/20:0); PA(20:4(5Z,8Z,11Z,14Z)-OH(17)/20:1(11Z)); PA(20:4(5Z,8Z,11Z,14Z)-OH(17)/20:2(11Z,14Z)); PA(20:4(5Z,8Z,11Z,14Z)-OH(17)/20:3(5Z,8Z,11Z)); PA(20:4(5Z,8Z,11Z,14Z)-OH(17)/20:3(8Z,11Z,14Z)); PA(20:4(5Z,8Z,11Z,14Z)-OH(17)/20:4(5Z,8Z,11Z,14Z)); PA(20:4(5Z,8Z,11Z,14Z)-OH(17)/20:4(8Z,11Z,14Z,17Z)); PA(20:4(5Z,8Z,11Z,14Z)-OH(17)/20:5(5Z,8Z,11Z,14Z,17Z)); PA(20:4(5Z,8Z,11Z,14Z)-OH(17)/21:0); PA(20:4(5Z,8Z,11Z,14Z)-OH(17)/22:0); PA(20:4(5Z,8Z,11Z,14Z)-OH(17)/22:1(13Z)); PA(20:4(5Z,8Z,11Z,14Z)-OH(17)/22:2(13Z,16Z)); PA(20:4(5Z,8Z,11Z,14Z)-OH(17)/22:4(7Z,10Z,13Z,16Z)); PA(20:4(5Z,8Z,11Z,14Z)-OH(17)/22:5(4Z,7Z,10Z,13Z,16Z)); PA(20:4(5Z,8Z,11Z,14Z)-OH(17)/22:5(7Z,10Z,13Z,16Z,19Z)); PA(20:4(5Z,8Z,11Z,14Z)-OH(17)/22:6(4Z,7Z,10Z,13Z,16Z,19Z)); PA(20:4(5Z,8Z,11Z,14Z)-OH(17)/24:0); PA(20:4(5Z,8Z,11Z,14Z)-OH(17)/24:1(15Z)); PA(20:4(5Z,8Z,11Z,14Z)-OH(17)/2:0); PA(20:4(5Z,8Z,11Z,14Z)-OH(17)/8:0); PA(20:4(5Z,8Z,11Z,14Z)-OH(17)/a-13:0); PA(20:4(5Z,8Z,11Z,14Z)-OH(17)/a-15:0); PA(20:4(5Z,8Z,11Z,14Z)-OH(17)/a-17:0); PA(20:4(5Z,8Z,11Z,14Z)-OH(17)/a-21:0); PA(20:4(5Z,8Z,11Z,14Z)-OH(17)/a-25:0); PA(20:4(5Z,8Z,11Z,14Z)-OH(17)/i-12:0); PA(20:4(5Z,8Z,11Z,14Z)-OH(17)/i-13:0); PA(20:4(5Z,8Z,11Z,14Z)-OH(17)/i-14:0); PA(20:4(5Z,8Z,11Z,14Z)-OH(17)/i-15:0); PA(20:4(5Z,8Z,11Z,14Z)-OH(17)/i-16:0); PA(20:4(5Z,8Z,11Z,14Z)-OH(17)/i-17:0); PA(20:4(5Z,8Z,11Z,14Z)-OH(17)/i-18:0); PA(20:4(5Z,8Z,11Z,14Z)-OH(17)/i-19:0); PA(20:4(5Z,8Z,11Z,14Z)-OH(17)/i-20:0); PA(20:4(5Z,8Z,11Z,14Z)-OH(17)/i-21:0); PA(20:4(5Z,8Z,11Z,14Z)-OH(17)/i-22:0); PA(20:4(5Z,8Z,11Z,14Z)-OH(17)/i-24:0); PA(20:4(5Z,8Z,11Z,14Z)-OH(17)/P-16:0); PA(20:4(5Z,8Z,11Z,14Z)-OH(18R)/10:0); PA(20:4(5Z,8Z,11Z,14Z)-OH(18R)/12:0); PA(20:4(5Z,8Z,11Z,14Z)-OH(18R)/13:0); PA(20:4(5Z,8Z,11Z,14Z)-OH(18R)/14:0); PA(20:4(5Z,8Z,11Z,14Z)-OH(18R)/14:1(9Z)); PA(20:4(5Z,8Z,11Z,14Z)-OH(18R)/15:0); PA(20:4(5Z,8Z,11Z,14Z)-OH(18R)/16:0); PA(20:4(5Z,8Z,11Z,14Z)-OH(18R)/16:1(9Z)); PA(20:4(5Z,8Z,11Z,14Z)-OH(18R)/17:0); PA(20:4(5Z,8Z,11Z,14Z)-OH(18R)/18:0); PA(20:4(5Z,8Z,11Z,14Z)-OH(18R)/18:1(11Z)); PA(20:4(5Z,8Z,11Z,14Z)-OH(18R)/18:1(9Z)); PA(20:4(5Z,8Z,11Z,14Z)-OH(18R)/18:2(9Z,11Z)); PA(20:4(5Z,8Z,11Z,14Z)-OH(18R)/18:2(9Z,12Z)); PA(20:4(5Z,8Z,11Z,14Z)-OH(18R)/18:3(6Z,9Z,12Z)); PA(20:4(5Z,8Z,11Z,14Z)-OH(18R)/18:3(9Z,12Z,15Z)); PA(20:4(5Z,8Z,11Z,14Z)-OH(18R)/18:4(6Z,9Z,12Z,15Z)); PA(20:4(5Z,8Z,11Z,14Z)-OH(18R)/19:0); PA(20:4(5Z,8Z,11Z,14Z)-OH(18R)/19:2(10Z,13Z)); PA(20:4(5Z,8Z,11Z,14Z)-OH(18R)/20:0); PA(20:4(5Z,8Z,11Z,14Z)-OH(18R)/20:1(11Z)); PA(20:4(5Z,8Z,11Z,14Z)-OH(18R)/20:2(11Z,14Z)); PA(20:4(5Z,8Z,11Z,14Z)-OH(18R)/20:3(5Z,8Z,11Z)); PA(20:4(5Z,8Z,11Z,14Z)-OH(18R)/20:3(8Z,11Z,14Z)); PA(20:4(5Z,8Z,11Z,14Z)-OH(18R)/20:4(5Z,8Z,11Z,14Z)); PA(20:4(5Z,8Z,11Z,14Z)-OH(18R)/20:4(8Z,11Z,14Z,17Z)); PA(20:4(5Z,8Z,11Z,14Z)-OH(18R)/20:5(5Z,8Z,11Z,14Z,17Z)); PA(20:4(5Z,8Z,11Z,14Z)-OH(18R)/21:0); PA(20:4(5Z,8Z,11Z,14Z)-OH(18R)/22:0); PA(20:4(5Z,8Z,11Z,14Z)-OH(18R)/22:1(13Z)); PA(20:4(5Z,8Z,11Z,14Z)-OH(18R)/22:2(13Z,16Z)); PA(20:4(5Z,8Z,11Z,14Z)-OH(18R)/22:4(7Z,10Z,13Z,16Z)); PA(20:4(5Z,8Z,11Z,14Z)-OH(18R)/22:5(4Z,7Z,10Z,13Z,16Z)); PA(20:4(5Z,8Z,11Z,14Z)-OH(18R)/22:5(7Z,10Z,13Z,16Z,19Z)); PA(20:4(5Z,8Z,11Z,14Z)-OH(18R)/22:6(4Z,7Z,10Z,13Z,16Z,19Z)); PA(20:4(5Z,8Z,11Z,14Z)-OH(18R)/24:0); PA(20:4(5Z,8Z,11Z,14Z)-OH(18R)/24:1(15Z)); PA(20:4(5Z,8Z,11Z,14Z)-OH(18R)/2:0); PA(20:4(5Z,8Z,11Z,14Z)-OH(18R)/8:0); PA(20:4(5Z,8Z,11Z,14Z)-OH(18R)/a-13:0); PA(20:4(5Z,8Z,11Z,14Z)-OH(18R)/a-15:0); PA(20:4(5Z,8Z,11Z,14Z)-OH(18R)/a-17:0); PA(20:4(5Z,8Z,11Z,14Z)-OH(18R)/a-21:0); PA(20:4(5Z,8Z,11Z,14Z)-OH(18R)/a-25:0); PA(20:4(5Z,8Z,11Z,14Z)-OH(18R)/i-12:0); PA(20:4(5Z,8Z,11Z,14Z)-OH(18R)/i-13:0); PA(20:4(5Z,8Z,11Z,14Z)-OH(18R)/i-14:0); PA(20:4(5Z,8Z,11Z,14Z)-OH(18R)/i-15:0); PA(20:4(5Z,8Z,11Z,14Z)-OH(18R)/i-16:0); PA(20:4(5Z,8Z,11Z,14Z)-OH(18R)/i-17:0); PA(20:4(5Z,8Z,11Z,14Z)-OH(18R)/i-18:0); PA(20:4(5Z,8Z,11Z,14Z)-OH(18R)/i-19:0); PA(20:4(5Z,8Z,11Z,14Z)-OH(18R)/i-20:0); PA(20:4(5Z,8Z,11Z,14Z)-OH(18R)/i-21:0); PA(20:4(5Z,8Z,11Z,14Z)-OH(18R)/i-22:0); PA(20:4(5Z,8Z,11Z,14Z)-OH(18R)/i-24:0); PA(20:4(5Z,8Z,11Z,14Z)-OH(18R)/P-16:0); PA(20:4(5Z,8Z,11Z,14Z)-OH(19S)/10:0); PA(20:4(5Z,8Z,11Z,14Z)-OH(19S)/12:0); PA(20:4(5Z,8Z,11Z,14Z)-OH(19S)/13:0); PA(20:4(5Z,8Z,11Z,14Z)-OH(19S)/14:0); PA(20:4(5Z,8Z,11Z,14Z)-OH(19S)/14:1(9Z)); PA(20:4(5Z,8Z,11Z,14Z)-OH(19S)/15:0); PA(20:4(5Z,8Z,11Z,14Z)-OH(19S)/16:0); PA(20:4(5Z,8Z,11Z,14Z)-OH(19S)/16:1(9Z)); PA(20:4(5Z,8Z,11Z,14Z)-OH(19S)/17:0); PA(20:4(5Z,8Z,11Z,14Z)-OH(19S)/18:0); PA(20:4(5Z,8Z,11Z,14Z)-OH(19S)/18:1(11Z)); PA(20:4(5Z,8Z,11Z,14Z)-OH(19S)/18:1(9Z)); PA(20:4(5Z,8Z,11Z,14Z)-OH(19S)/18:2(9Z,11Z)); PA(20:4(5Z,8Z,11Z,14Z)-OH(19S)/18:2(9Z,12Z)); PA(20:4(5Z,8Z,11Z,14Z)-OH(19S)/18:3(6Z,9Z,12Z)); PA(20:4(5Z,8Z,11Z,14Z)-OH(19S)/18:3(9Z,12Z,15Z)); PA(20:4(5Z,8Z,11Z,14Z)-OH(19S)/18:4(6Z,9Z,12Z,15Z)); PA(20:4(5Z,8Z,11Z,14Z)-OH(19S)/19:0); PA(20:4(5Z,8Z,11Z,14Z)-OH(19S)/19:2(10Z,13Z)); PA(20:4(5Z,8Z,11Z,14Z)-OH(19S)/20:0); PA(20:4(5Z,8Z,11Z,14Z)-OH(19S)/20:1(11Z)); PA(20:4(5Z,8Z,11Z,14Z)-OH(19S)/20:2(11Z,14Z)); PA(20:4(5Z,8Z,11Z,14Z)-OH(19S)/20:3(5Z,8Z,11Z)); PA(20:4(5Z,8Z,11Z,14Z)-OH(19S)/20:3(8Z,11Z,14Z)); PA(20:4(5Z,8Z,11Z,14Z)-OH(19S)/20:4(5Z,8Z,11Z,14Z)); PA(20:4(5Z,8Z,11Z,14Z)-OH(19S)/20:4(8Z,11Z,14Z,17Z)); PA(20:4(5Z,8Z,11Z,14Z)-OH(19S)/20:5(5Z,8Z,11Z,14Z,17Z)); PA(20:4(5Z,8Z,11Z,14Z)-OH(19S)/21:0); PA(20:4(5Z,8Z,11Z,14Z)-OH(19S)/22:0); PA(20:4(5Z,8Z,11Z,14Z)-OH(19S)/22:1(13Z)); PA(20:4(5Z,8Z,11Z,14Z)-OH(19S)/22:2(13Z,16Z)); PA(20:4(5Z,8Z,11Z,14Z)-OH(19S)/22:4(7Z,10Z,13Z,16Z)); PA(20:4(5Z,8Z,11Z,14Z)-OH(19S)/22:5(4Z,7Z,10Z,13Z,16Z)); PA(20:4(5Z,8Z,11Z,14Z)-OH(19S)/22:5(7Z,10Z,13Z,16Z,19Z)); PA(20:4(5Z,8Z,11Z,14Z)-OH(19S)/22:6(4Z,7Z,10Z,13Z,16Z,19Z)); PA(20:4(5Z,8Z,11Z,14Z)-OH(19S)/24:0); PA(20:4(5Z,8Z,11Z,14Z)-OH(19S)/24:1(15Z)); PA(20:4(5Z,8Z,11Z,14Z)-OH(19S)/2:0); PA(20:4(5Z,8Z,11Z,14Z)-OH(19S)/8:0); PA(20:4(5Z,8Z,11Z,14Z)-OH(19S)/a-13:0); PA(20:4(5Z,8Z,11Z,14Z)-OH(19S)/a-15:0); PA(20:4(5Z,8Z,11Z,14Z)-OH(19S)/a-17:0); PA(20:4(5Z,8Z,11Z,14Z)-OH(19S)/a-21:0); PA(20:4(5Z,8Z,11Z,14Z)-OH(19S)/a-25:0); PA(20:4(5Z,8Z,11Z,14Z)-OH(19S)/i-12:0); PA(20:4(5Z,8Z,11Z,14Z)-OH(19S)/i-13:0); PA(20:4(5Z,8Z,11Z,14Z)-OH(19S)/i-14:0); PA(20:4(5Z,8Z,11Z,14Z)-OH(19S)/i-15:0); PA(20:4(5Z,8Z,11Z,14Z)-OH(19S)/i-16:0); PA(20:4(5Z,8Z,11Z,14Z)-OH(19S)/i-17:0); PA(20:4(5Z,8Z,11Z,14Z)-OH(19S)/i-18:0); PA(20:4(5Z,8Z,11Z,14Z)-OH(19S)/i-19:0); PA(20:4(5Z,8Z,11Z,14Z)-OH(19S)/i-20:0); PA(20:4(5Z,8Z,11Z,14Z)-OH(19S)/i-21:0); PA(20:4(5Z,8Z,11Z,14Z)-OH(19S)/i-22:0); PA(20:4(5Z,8Z,11Z,14Z)-OH(19S)/i-24:0); PA(20:4(5Z,8Z,11Z,14Z)-OH(19S)/P-16:0); PA(20:4(5Z,8Z,11Z,14Z)-OH(20)/10:0); PA(20:4(5Z,8Z,11Z,14Z)-OH(20)/12:0); PA(20:4(5Z,8Z,11Z,14Z)-OH(20)/13:0); PA(20:4(5Z,8Z,11Z,14Z)-OH(20)/14:0); PA(20:4(5Z,8Z,11Z,14Z)-OH(20)/14:1(9Z)); PA(20:4(5Z,8Z,11Z,14Z)-OH(20)/15:0); PA(20:4(5Z,8Z,11Z,14Z)-OH(20)/16:0); PA(20:4(5Z,8Z,11Z,14Z)-OH(20)/16:1(9Z)); PA(20:4(5Z,8Z,11Z,14Z)-OH(20)/17:0); PA(20:4(5Z,8Z,11Z,14Z)-OH(20)/18:0); PA(20:4(5Z,8Z,11Z,14Z)-OH(20)/18:1(11Z)); PA(20:4(5Z,8Z,11Z,14Z)-OH(20)/18:1(9Z)); PA(20:4(5Z,8Z,11Z,14Z)-OH(20)/18:2(9Z,11Z)); PA(20:4(5Z,8Z,11Z,14Z)-OH(20)/18:2(9Z,12Z)); PA(20:4(5Z,8Z,11Z,14Z)-OH(20)/18:3(6Z,9Z,12Z)); PA(20:4(5Z,8Z,11Z,14Z)-OH(20)/18:3(9Z,12Z,15Z)); PA(20:4(5Z,8Z,11Z,14Z)-OH(20)/18:4(6Z,9Z,12Z,15Z)); PA(20:4(5Z,8Z,11Z,14Z)-OH(20)/19:0); PA(20:4(5Z,8Z,11Z,14Z)-OH(20)/19:2(10Z,13Z)); PA(20:4(5Z,8Z,11Z,14Z)-OH(20)/20:0); PA(20:4(5Z,8Z,11Z,14Z)-OH(20)/20:1(11Z)); PA(20:4(5Z,8Z,11Z,14Z)-OH(20)/20:2(11Z,14Z)); PA(20:4(5Z,8Z,11Z,14Z)-OH(20)/20:3(5Z,8Z,11Z)); PA(20:4(5Z,8Z,11Z,14Z)-OH(20)/20:3(8Z,11Z,14Z)); PA(20:4(5Z,8Z,11Z,14Z)-OH(20)/20:4(5Z,8Z,11Z,14Z)); PA(20:4(5Z,8Z,11Z,14Z)-OH(20)/20:4(8Z,11Z,14Z,17Z)); PA(20:4(5Z,8Z,11Z,14Z)-OH(20)/20:5(5Z,8Z,11Z,14Z,17Z)); PA(20:4(5Z,8Z,11Z,14Z)-OH(20)/21:0); PA(20:4(5Z,8Z,11Z,14Z)-OH(20)/22:0); PA(20:4(5Z,8Z,11Z,14Z)-OH(20)/22:1(13Z)); PA(20:4(5Z,8Z,11Z,14Z)-OH(20)/22:2(13Z,16Z)); PA(20:4(5Z,8Z,11Z,14Z)-OH(20)/22:4(7Z,10Z,13Z,16Z)); PA(20:4(5Z,8Z,11Z,14Z)-OH(20)/22:5(4Z,7Z,10Z,13Z,16Z)); PA(20:4(5Z,8Z,11Z,14Z)-OH(20)/22:5(7Z,10Z,13Z,16Z,19Z)); PA(20:4(5Z,8Z,11Z,14Z)-OH(20)/22:6(4Z,7Z,10Z,13Z,16Z,19Z)); PA(20:4(5Z,8Z,11Z,14Z)-OH(20)/24:0); PA(20:4(5Z,8Z,11Z,14Z)-OH(20)/24:1(15Z)); PA(20:4(5Z,8Z,11Z,14Z)-OH(20)/2:0); PA(20:4(5Z,8Z,11Z,14Z)-OH(20)/8:0); PA(20:4(5Z,8Z,11Z,14Z)-OH(20)/a-13:0); PA(20:4(5Z,8Z,11Z,14Z)-OH(20)/a-15:0); PA(20:4(5Z,8Z,11Z,14Z)-OH(20)/a-17:0); PA(20:4(5Z,8Z,11Z,14Z)-OH(20)/a-21:0); PA(20:4(5Z,8Z,11Z,14Z)-OH(20)/a-25:0); PA(20:4(5Z,8Z,11Z,14Z)-OH(20)/i-12:0); PA(20:4(5Z,8Z,11Z,14Z)-OH(20)/i-13:0); PA(20:4(5Z,8Z,11Z,14Z)-OH(20)/i-14:0); PA(20:4(5Z,8Z,11Z,14Z)-OH(20)/i-15:0); PA(20:4(5Z,8Z,11Z,14Z)-OH(20)/i-16:0); PA(20:4(5Z,8Z,11Z,14Z)-OH(20)/i-17:0); PA(20:4(5Z,8Z,11Z,14Z)-OH(20)/i-18:0); PA(20:4(5Z,8Z,11Z,14Z)-OH(20)/i-19:0); PA(20:4(5Z,8Z,11Z,14Z)-OH(20)/i-20:0); PA(20:4(5Z,8Z,11Z,14Z)-OH(20)/i-21:0); PA(20:4(5Z,8Z,11Z,14Z)-OH(20)/i-22:0); PA(20:4(5Z,8Z,11Z,14Z)-OH(20)/i-24:0); PA(20:4(5Z,8Z,11Z,14Z)-OH(20)/P-16:0); PA(20:4(5Z,8Z,11Z,14Z)/14:0); PA(20:4(5Z,8Z,11Z,14Z)/14:1(9Z)); PA(20:4(5Z,8Z,11Z,14Z)/15:0); PA(20:4(5Z,8Z,11Z,14Z)/16:0); PA(20:4(5Z,8Z,11Z,14Z)/16:1(9Z)); PA(20:4(5Z,8Z,11Z,14Z)/18:0); PA(20:4(5Z,8Z,11Z,14Z)/18:1(11Z)); PA(20:4(5Z,8Z,11Z,14Z)/18:1(12Z)-2OH(9,10)); PA(20:4(5Z,8Z,11Z,14Z)/18:1(12Z)-O(9S,10R)); PA(20:4(5Z,8Z,11Z,14Z)/18:1(9Z)); PA(20:4(5Z,8Z,11Z,14Z)/18:1(9Z)-O(12,13)); PA(20:4(5Z,8Z,11Z,14Z)/18:2(10E,12Z)+=O(9)); PA(20:4(5Z,8Z,11Z,14Z)/18:2(9Z,11E)+=O(13)); PA(20:4(5Z,8Z,11Z,14Z)/18:2(9Z,12Z)); PA(20:4(5Z,8Z,11Z,14Z)/18:3(10,12,15)-OH(9)); PA(20:4(5Z,8Z,11Z,14Z)/18:3(6Z,9Z,12Z)); PA(20:4(5Z,8Z,11Z,14Z)/18:3(9,11,15)-OH(13)); PA(20:4(5Z,8Z,11Z,14Z)/18:3(9Z,12Z,15Z)); PA(20:4(5Z,8Z,11Z,14Z)/18:4(6Z,9Z,12Z,15Z)); PA(20:4(5Z,8Z,11Z,14Z)/20:0); PA(20:4(5Z,8Z,11Z,14Z)/20:1(11Z)); PA(20:4(5Z,8Z,11Z,14Z)/20:2(11Z,14Z)); PA(20:4(5Z,8Z,11Z,14Z)/20:3(5Z,11Z,14Z)-O(8,9)); PA(20:4(5Z,8Z,11Z,14Z)/20:3(5Z,8Z,11Z)); PA(20:4(5Z,8Z,11Z,14Z)/20:3(5Z,8Z,11Z)-O(14R,15S)); PA(20:4(5Z,8Z,11Z,14Z)/20:3(5Z,8Z,14Z)-O(11S,12R)); PA(20:4(5Z,8Z,11Z,14Z)/20:3(6,8,11)-OH(5)); PA(20:4(5Z,8Z,11Z,14Z)/20:3(8Z,11Z,14Z)); PA(20:4(5Z,8Z,11Z,14Z)/20:3(8Z,11Z,14Z)-2OH(5,6)); PA(20:4(5Z,8Z,11Z,14Z)/20:3(8Z,11Z,14Z)-O(5,6)); PA(20:4(5Z,8Z,11Z,14Z)/20:4(5E,8Z,12Z,14Z)-OH(11R)); PA(20:4(5Z,8Z,11Z,14Z)/20:4(5Z,7E,11Z,14Z)-OH(9)); PA(20:4(5Z,8Z,11Z,14Z)/20:4(5Z,8Z,10E,14Z)-OH(12S)); PA(20:4(5Z,8Z,11Z,14Z)/20:4(5Z,8Z,11Z,13E)+=O(15)); PA(20:4(5Z,8Z,11Z,14Z)/20:4(5Z,8Z,11Z,13E)-OH(15S)); PA(20:4(5Z,8Z,11Z,14Z)/20:4(5Z,8Z,11Z,14Z)); PA(20:4(5Z,8Z,11Z,14Z)/20:4(5Z,8Z,11Z,14Z)-OH(16R)); PA(20:4(5Z,8Z,11Z,14Z)/20:4(5Z,8Z,11Z,14Z)-OH(17)); PA(20:4(5Z,8Z,11Z,14Z)/20:4(5Z,8Z,11Z,14Z)-OH(18R)); PA(20:4(5Z,8Z,11Z,14Z)/20:4(5Z,8Z,11Z,14Z)-OH(19S))